Methylglyoxal Metabolism in an organism or community that the file does not name
Subsystem of 163 (emmaatlls/git_repository_emma), a genome-scale metabolic model of an organism or community that the file does not name. It holds 7 reactions and 17 genes.
The model file names no subsystems; reactions are grouped by the subsystem or pathway that their identifiers have in BiGG, VMH, KEGG or MetaCyc, so a group may be only a fragment of its pathway.

reaction | equation | compartment | EC | gene rule | PMID
Aminoacetone:oxygen oxidoreductase(deaminating)(flavin-containing) | Aminoacetone + H2O + O2 → Hydrogen peroxide + Methylglyoxal + Ammonium | cytosol | 1.4.3.21, 1.4.3.4, 1.4.3.6 | - | -
Aldose reductase (methylglyoxal) | H+ + Methylglyoxal + NADPH → Acetol cytosol + NADP+ | cytosol | 1.1.1.- | PLDIME_00281 or PLDIME_00469 or PLDIME_00827 or PLDIME_01933 or PLDIME_03264 or PLDIME_03843 or PLDIME_03939 or PLDIME_04036 or PLDIME_04791 or PLDIME_05604 | -
Glyoxalase III | H2O + Methylglyoxal → H+ + D-Lactate | cytosol | 4.2.1.130 | PLDIME_05934 | -
Lactoylglutathione lyase | Reduced glutathione + Methylglyoxal → (R)-S-Lactoylglutathione | cytosol | 4.4.1.5 | PLDIME_04783 | -
Hydroxyacylglutathione hydrolase | H2O + (R)-S-Lactoylglutathione → Reduced glutathione + H+ + D-Lactate | cytosol | 3.1.2.6 | PLDIME_05483 or PLDIME_05578 or PLDIME_06077 | -
Lacaldehyde reductase (R-propane-1,2-diol forming) | H+ + D-Lactaldehyde + NADH ⇌ (R)-Propane-1,2-diol + NAD+ | cytosol | 1.1.1.77 | PLDIME_02777 | -
Methylglyoxal synthase | Dihydroxyacetone phosphate → Methylglyoxal + Phosphate | cytosol | 4.2.3.3 | PLDIME_03548 (can also be spontaneous) | -